Propanoate metabolism in Lentilactobacillus parabuchneri
Subsystem of Lactobacillus parabuchneri strain IPLA 11117 (Tjmoutinho/Lactobacillus), a genome-scale metabolic model of Lentilactobacillus parabuchneri. It holds 7 reactions and 9 genes.
The model file names no subsystems; reactions are grouped by the subsystem or pathway that their identifiers have in BiGG, VMH, KEGG or MetaCyc, so a group may be only a fragment of its pathway.

- Pyruvate + D-methylmalonyl-CoA ⇌ Oxaloacetate + Propionyl-CoA in the cytosol. (S)-2-Methyl-3-oxopropanoyl-CoA:pyruvate carboxyltransferase (EC 2.1.3.1), encoded by 152331_._15_._peg_._1866.
- Pyruvate + Malonyl-CoA ⇌ Acetyl-CoA + Oxaloacetate in the cytosol. Malonyl-CoA:pyruvate carboxytransferase (EC 2.1.3.1), encoded by 152331_._15_._peg_._1866.
- Phosphate + Propionyl-CoA ⇌ CoA + Propionyl phosphate in the cytosol. propanoyl-CoA:phosphate propanoyltransferase (EC 2.3.1.-, 2.3.1.222, 2.3.1.8), encoded by 152331_._15_._peg_._157.
- ATP + Propionate ⇌ ADP + Propionyl phosphate in the cytosol. ATP:propanoate phosphotransferase (EC 2.7.2.1, 2.7.2.15), encoded by 152331_._15_._peg_._505 or 152331_._15_._peg_._802.
- NADP + CoA + 3-Oxopropanoate ⇌ NADPH + H+ + Malonyl-CoA in the cytosol. 3-oxopropanoate:NADP+ oxidoreductase (CoA-malonylating) (EC 1.2.1.-, 1.2.1.18, 1.2.1.75), encoded by 152331_._15_._peg_._2034.
- NADH + H+ + Propanal ⇌ NAD + Optal in the cytosol. Propane-1,3-diol:NAD+ 1-oxidoreductase (EC 1.1.1.1, 1.1.1.202), encoded by 152331_._15_._peg_._1461.
- NAD + 2-Hydroxybutyrate ⇌ NADH + H+ + 2-Oxobutyrate in the cytosol. 2-Hydroxybutyrate:NAD+ oxidoreductase (EC 1.1.1.27), encoded by 152331_._15_._peg_._1853 or 152331_._15_._peg_._1857 or 152331_._15_._peg_._729.